model_Cparapsilosis_Clean (Jeong-Ih-Shin/polymicrobial-otitis-gem): Pyrimidine metabolism
Organism: an organism or community that the file does not name
64 reactions and 30 genes.

reaction | equation | compartment | EC | gene rule | PMID
CTP + H2O => CMP + Diphosphate | C00001 + C00063_CTP → C00055_CMP + C00013_Diphosphate | mitochondria | 3.6.1.9 | CPAR2_703280 or CPAR2_501500 or CPAR2_303020 | -
ATP + CMP => ADP + CDP | C00002_ATP + C00055_CMP → C00008_ADP + C00112_CDP | mitochondria | 2.7.4.14 | CPAR2_105320 | -
ATP + Cytidine => ADP + CMP | C00475_Cytidine + C00002_ATP → C00008_ADP + C00055_CMP | cytoplasmic | 2.7.1.213, 2.7.1.48 | CPAR2_404130 | -
ATP + UDP <=> ADP + UTP | C00002_ATP + C00015_UDP ⇌ C00075_UTP + C00008_ADP | cytoplasmic | 2.7.4.6 | CPAR2_101390 | -
UTP + H2O => UDP + Orthophosphate | C00075_UTP + C00001 → C00009_Orthophosphate + C00015_UDP | cytoplasmic | 3.6.1.5, 3.6.1.39 | CPAR2_401910 or CPAR2_405430 | -
Carbamoyl phosphate + L-Aspartate <=> Orthophosphate + N-Carbamoyl-L-aspartate | C00049_L-Aspartate + C00169_Carbamoyl phosphate ⇌ C00438_N-Carbamoyl-L-aspartate + C00009_Orthophosphate | cytoplasmic | 2.1.3.2 | - | -
Deoxyuridine + Orthophosphate <=> Uracil + 2-Deoxy-D-ribose 1-phosphate | C00009_Orthophosphate + C00526_Deoxyuridine ⇌ C00106_Uracil + C00672_2-Deoxy-D-ribose 1-phosphate | cytoplasmic | 2.4.2.1, 2.4.2.2, 2.4.2.3, 2.4.2.4 | CPAR2_103240 | -
Uracil + 5-Phospho-alpha-D-ribose 1-diphosphate => UMP + Diphosphate | C00106_Uracil + C00119_5-Phospho-alpha-D-ribose 1-diphosphate → C00105_UMP + C00013_Diphosphate | cytoplasmic | 2.4.2.9 | CPAR2_502030 | -
Orotidine 5'-phosphate + Diphosphate <=> Orotate + 5-Phospho-alpha-D-ribose 1-diphosphate | C00295_Orotate + C00119_5-Phospho-alpha-D-ribose 1-diphosphate ⇌ C01103_Orotidine 5'-phosphate + C00013_Diphosphate | cytoplasmic | 2.4.2.10 | CPAR2_802790 | -
Orotidine 5'-phosphate => UMP + CO2 | C01103_Orotidine 5'-phosphate → C00105_UMP + C00011 | cytoplasmic | 4.1.1.23 | CPAR2_502890 or CPAR2_502880 | -
ATP + UMP => ADP + UDP | C00002_ATP + C00105_UMP → C00008_ADP + C00015_UDP | cytoplasmic | 2.7.4.22 | - | -
UDP + H2O => UMP + Orthophosphate | C00015_UDP + C00001 → C00009_Orthophosphate + C00105_UMP | cytoplasmic | 3.6.1.6, 3.6.1.5 | CPAR2_405430 or CPAR2_401910 | -
Thioredoxin + UDP => dUDP + Thioredoxin disulfide + H2O | C00342_Thioredoxin + C00015_UDP → C01346_dUDP + C00343_Thioredoxin disulfide + C00001 | cytoplasmic | 1.17.4.1 | CPAR2_212160 or CPAR2_204520 or CPAR2_211690 | -
Deoxycytidine + H2O => Deoxyuridine + Ammonia | C00881_Deoxycytidine + C00001 → C00014_Ammonia + C00526_Deoxyuridine | cytoplasmic | 3.5.4.5 | CPAR2_302050 | -
ATP + UTP + Ammonia => ADP + Orthophosphate + CTP | C00014_Ammonia + C00075_UTP + C00002_ATP → C00008_ADP + C00009_Orthophosphate + C00063_CTP | cytoplasmic | 6.3.4.2 | CPAR2_100620 | -
CTP + H2O => CMP + Diphosphate | C00001 + C00063_CTP → C00055_CMP + C00013_Diphosphate | cytoplasmic | 3.6.1.9, 3.6.1.8 | CPAR2_501500 or CPAR2_703280 or CPAR2_303020 | -
ATP + CMP => ADP + CDP | C00002_ATP + C00055_CMP → C00008_ADP + C00112_CDP | cytoplasmic | 2.7.4.25 | - | -
Thioredoxin + CDP => dCDP + Thioredoxin disulfide + H2O | C00342_Thioredoxin + C00112_CDP → C00705_dCDP + C00343_Thioredoxin disulfide + C00001 | cytoplasmic | 1.17.4.1 | CPAR2_211690 or CPAR2_212160 or CPAR2_204520 | -
Cytosine + H2O => Uracil + Ammonia | C00380_Cytosine + C00001 → C00014_Ammonia + C00106_Uracil | cytoplasmic | 3.5.4.1 | CPAR2_602820 | -
Uracil + D-Ribose 5-phosphate <=> H2O + Pseudouridine 5'-phosphate | C00106_Uracil + C00117_D-Ribose 5-phosphate ⇌ C01168_Pseudouridine 5'-phosphate + C00001 | cytoplasmic | 4.2.1.70 | CPAR2_807860 | -
UTP + H2O => UMP + Diphosphate | C00075_UTP + C00001 → C00105_UMP + C00013_Diphosphate | cytoplasmic | 3.6.1.9, 3.6.1.8 | CPAR2_703280 or CPAR2_501500 or CPAR2_303020 | -
dCMP + H2O => dUMP + Ammonia | C00239_dCMP + C00001 → C00014_Ammonia + C00365_dUMP | cytoplasmic | 3.5.4.12 | CPAR2_700480 | -
ATP + dUMP => ADP + dUDP | C00002_ATP + C00365_dUMP → C00008_ADP + C01346_dUDP | cytoplasmic | - | - | -
ATP + dUDP => ADP + dUTP | C00002_ATP + C01346_dUDP → C00008_ADP + C00460_dUTP | cytoplasmic | 2.7.4.6 | CPAR2_101390 | -
dUTP + Cytidine => dUDP + CMP | C00475_Cytidine + C00460_dUTP → C01346_dUDP + C00055_CMP | cytoplasmic | 2.7.1.48 | CPAR2_404130 | -
dUTP + H2O => dUMP + Diphosphate | C00001 + C00460_dUTP → C00365_dUMP + C00013_Diphosphate | cytoplasmic | 3.6.1.23 | CPAR2_109130 | -
dUMP + 5,10-Methylenetetrahydrofolate => Dihydrofolate + dTMP | C00143_5,10-Methylenetetrahydrofolate + C00365_dUMP → C00415_Dihydrofolate + C00364_dTMP | cytoplasmic | 2.1.1.45 | CPAR2_806850 or CPAR2_206550 | -
ATP + dTMP => ADP + dTDP | C00364_dTMP + C00002_ATP → C00008_ADP + C00363_dTDP | cytoplasmic | 2.7.4.12 | - | -
ATP + dTDP => ADP + dTTP | C00002_ATP + C00363_dTDP → C00459_dTTP + C00008_ADP | cytoplasmic | 2.7.4.6 | CPAR2_101390 | -
dTTP + Cytidine => dTDP + CMP | C00459_dTTP + C00475_Cytidine → C00055_CMP + C00363_dTDP | cytoplasmic | 2.7.1.48 | CPAR2_404130 | -
dTDP + H2O => dTMP + Orthophosphate | C00363_dTDP + C00001 → C00364_dTMP + C00009_Orthophosphate | cytoplasmic | 3.6.1.5 | CPAR2_401910 or CPAR2_405430 | -
dTMP + H2O => Thymidine + Orthophosphate | C00364_dTMP + C00001 → C00009_Orthophosphate + C00214_Thymidine | cytoplasmic | 3.1.3.89, 3.1.3.5, 3.1.3.35 | CPAR2_802580 | -
dTTP + Uridine => dTDP + UMP | C00459_dTTP + C00299_Uridine → C00105_UMP + C00363_dTDP | cytoplasmic | 2.7.1.21 | - | -
dTTP + H2O => dTDP + Orthophosphate | C00459_dTTP + C00001 → C00009_Orthophosphate + C00363_dTDP | cytoplasmic | 3.6.1.5, 3.6.1.39 | CPAR2_401910 or CPAR2_405430 | -
dTTP + H2O => dTMP + Diphosphate | C00459_dTTP + C00001 → C00364_dTMP + C00013_Diphosphate | cytoplasmic | 3.6.1.9 | CPAR2_501500 or CPAR2_703280 or CPAR2_303020 | -
dUMP + H2O => Deoxyuridine + Orthophosphate | C00365_dUMP + C00001 → C00009_Orthophosphate + C00526_Deoxyuridine | cytoplasmic | 3.1.3.89, 3.1.3.5 | CPAR2_802580 | -
dUTP + Uridine => dUDP + UMP | C00299_Uridine + C00460_dUTP → C01346_dUDP + C00105_UMP | cytoplasmic | 2.7.1.48 | CPAR2_404130 | -
UDP-glucose + H2O => UMP + D-Glucose 1-phosphate | C00029_UDP-glucose + C00001 → C00103_D-Glucose 1-phosphate + C00105_UMP | cytoplasmic | 3.6.1.9, 3.6.1.8, 3.6.1.45 | CPAR2_501500 or CPAR2_703280 or CPAR2_303020 | -
(S)-Dihydroorotate + H2O <=> N-Carbamoyl-L-aspartate | C00337_(S)-Dihydroorotate + C00001 ⇌ C00438_N-Carbamoyl-L-aspartate | cytoplasmic | 3.5.2.3 | CPAR2_100500 | -
CTP + H2O => CDP + Orthophosphate | C00063_CTP + C00001 → C00112_CDP + C00009_Orthophosphate | cytoplasmic | 3.6.1.5 | CPAR2_405430 or CPAR2_401910 | -
CDP + H2O => CMP + Orthophosphate | C00112_CDP + C00001 → C00009_Orthophosphate + C00055_CMP | cytoplasmic | 2.7.1.14 | - | -
ATP + CDP => ADP + CTP | C00002_ATP + C00112_CDP → C00008_ADP + C00063_CTP | cytoplasmic | 2.7.4.6 | CPAR2_101390 | -
5-Methylcytosine + H2O => Thymine + Ammonia | C02376_5-Methylcytosine + C00001 → C00014_Ammonia + C00178_Thymine | cytoplasmic | 3.5.4.1 | CPAR2_602820 | -
dCMP + H2O => Deoxycytidine + Orthophosphate | C00239_dCMP + C00001 → C00009_Orthophosphate + C00881_Deoxycytidine | cytoplasmic | 3.1.3.89, 3.1.3.5 | CPAR2_802580 | -
Cytidine + H2O => Uridine + Ammonia | C00475_Cytidine + C00001 → C00299_Uridine + C00014_Ammonia | cytoplasmic | 3.5.4.5 | CPAR2_302050 | -
dGTP + Uridine => dGDP + UMP | C00286_dGTP + C00299_Uridine → C00361_dGDP + C00105_UMP | cytoplasmic | 2.7.1.48 | CPAR2_404130 | -
ATP + Uridine => ADP + UMP | C00299_Uridine + C00002_ATP → C00008_ADP + C00105_UMP | cytoplasmic | 2.7.1.213, 2.7.1.48 | CPAR2_404130 | -
GTP + Uridine => GDP + UMP | C00299_Uridine + C00044_GTP → C00035_GDP + C00105_UMP | cytoplasmic | 2.7.1.48 | CPAR2_404130 | -
UTP + Uridine => UDP + UMP | C00075_UTP + C00299_Uridine → C00015_UDP + C00105_UMP | cytoplasmic | 2.7.1.48 | CPAR2_404130 | -
dATP + Uridine => dADP + UMP | C00299_Uridine + C00131_dATP → C00105_UMP + C00206_dADP | cytoplasmic | 2.7.1.48 | CPAR2_404130 | -
ITP + Uridine => IDP + UMP | C00299_Uridine + C00081_ITP → C00104_IDP + C00105_UMP | cytoplasmic | 2.7.1.48 | CPAR2_404130 | -
dCTP + Uridine => dCDP + UMP | C00299_Uridine + C00458_dCTP → C00705_dCDP + C00105_UMP | cytoplasmic | 2.7.1.48 | CPAR2_404130 | -
ATP + dCDP => ADP + dCTP | C00002_ATP + C00705_dCDP → C00008_ADP + C00458_dCTP | cytoplasmic | - | - | -
dCTP + Cytidine => dCDP + CMP | C00475_Cytidine + C00458_dCTP → C00705_dCDP + C00055_CMP | cytoplasmic | 2.7.1.48 | CPAR2_404130 | -
ATP + UTP + L-Glutamine + H2O => ADP + Orthophosphate + CTP + L-Glutamate | C00075_UTP + C00002_ATP + C00064_L-Glutamine + C00001 → C00008_ADP + C00009_Orthophosphate + C00025_L-Glutamate + C00063_CTP | cytoplasmic | 6.3.4.2 | CPAR2_100620 | -
2 ATP + L-Glutamine + HCO3- + H2O => 2 ADP + Orthophosphate + L-Glutamate + Carbamoyl phosphate | 2 C00002_ATP + C00064_L-Glutamine + C00080_H+ + C00288_HCO3- + C00001 → 2 C00008_ADP + C00009_Orthophosphate + C00025_L-Glutamate + C00169_Carbamoyl phosphate | cytoplasmic | 6.3.5.5 | CPAR2_203160 or CPAR2_401060 or CPAR2_803010 | -
UTP + Cytidine => UDP + CMP | C00075_UTP + C00475_Cytidine → C00015_UDP + C00055_CMP | cytoplasmic | 2.7.1.48 | CPAR2_404130 | -
dGTP + Cytidine => dGDP + CMP | C00286_dGTP + C00475_Cytidine → C00361_dGDP + C00055_CMP | cytoplasmic | 2.7.1.48 | CPAR2_404130 | -
ATP + dCMP => ADP + dCDP | C00239_dCMP + C00002_ATP → C00008_ADP + C00705_dCDP | cytoplasmic | 2.7.4.25 | - | -
dATP + Cytidine => dADP + CMP | C00475_Cytidine + C00131_dATP → C00055_CMP + C00206_dADP | cytoplasmic | 2.7.1.48 | CPAR2_404130 | -
ITP + Cytidine => IDP + CMP | C00475_Cytidine + C00081_ITP → C00104_IDP + C00055_CMP | cytoplasmic | 2.7.1.48 | CPAR2_404130 | -
(S)-Dihydroorotate + Ubiquinone-9 => Orotate + Ubiquinol-9 | C00337_(S)-Dihydroorotate [cytoplasmic] + C01967_Ubiquinone-9 [mitochondria] → C00295_Orotate [cytoplasmic] + M8416_Ubiquinol-9 [mitochondria] | several | 1.3.5.2 | CPAR2_804900 | -
GTP + Cytidine => GDP + CMP | C00475_Cytidine + C00044_GTP → C00035_GDP + C00055_CMP | cytoplasmic | 2.7.1.48 | CPAR2_404130 | -
2'-Deoxy-5-hydroxymethylcytidine-5'-diphosphate + ATP => 2'-Deoxy-5-hydroxymethylcytidine-5'-triphosphate + ADP | C00002_ATP + C11038_2'-Deoxy-5-hydroxymethylcytidine-5'-diphosphate → C00008_ADP + C11039_2'-Deoxy-5-hydroxymethylcytidine-5'-triphosphate | cytoplasmic | 2.7.4.6 | CPAR2_101390 | -

Genes: CPAR2_302050, CPAR2_602820, CPAR2_211690, CPAR2_212160, CPAR2_204520, CPAR2_401910, CPAR2_405430, CPAR2_703280, CPAR2_501500, CPAR2_303020, CPAR2_700480, CPAR2_404130, CPAR2_100500, CPAR2_806850, CPAR2_206550, CPAR2_101390, CPAR2_502890, CPAR2_502880, CPAR2_109130, CPAR2_502030, CPAR2_804900, CPAR2_802790, CPAR2_807860, CPAR2_802580, CPAR2_103240, CPAR2_105320, CPAR2_100620, CPAR2_203160, CPAR2_401060, CPAR2_803010